Tyrosine metabolism in Lactobacillus johnsonii
Subsystem of Lactobacillus johnsonii strain 117q (Tjmoutinho/Lactobacillus), a genome-scale metabolic model of Lactobacillus johnsonii. It holds 4 reactions and 3 genes.
The model file names no subsystems; reactions are grouped by the subsystem or pathway that their identifiers have in BiGG, VMH, KEGG or MetaCyc, so a group may be only a fragment of its pathway.

reaction | equation | compartment | EC | gene rule | PMID
rxn00529_c: L-tyrosine carboxy-lyase (tyramine-forming) | H+ + L-Tyrosine → CO2 + Tyramine | cytosol | 4.1.1.25, 4.1.1.28 | 33959_._331_._peg_._753 | -
rxn01499_c: 3,4-Dihydroxy-L-phenylalanine carboxy-lyase | H+ + L-Dopa ⇌ CO2 + Dopamine | cytosol | 4.1.1.25, 4.1.1.28 | 33959_._331_._peg_._753 | -
rxn00033_c: 4-Hydroxyphenylpyruvate:oxygen oxidoreductase (decarboxylating) | O2 + 2 p-hydroxyphenylpyruvate ⇌ 2 CO2 + 2 4-Hydroxyphenylacetate | cytosol | 1.2.3.13 | 33959_._331_._peg_._1832 | -
rxn03333_c: 3,4-Dihydroxyphenylethyleneglycol:NAD+ oxidoreductase | NAD + 3,4-Dihydroxyphenylethyleneglycol ⇌ NADH + H+ + 3,4-Dihydroxymandelaldehyde | cytosol | 1.1.1.1 | 33959_._331_._peg_._734 | -

Genes: 33959_._331_._peg_._753, 33959_._331_._peg_._1832, 33959_._331_._peg_._734